Monobactam biosynthesis in Lactiplantibacillus plantarum WCFS1
Subsystem of model_Lplantarum_sampler (BioSystemsUM/merlinv4_paper), a genome-scale metabolic model of Lactiplantibacillus plantarum WCFS1. It holds 6 reactions and 7 genes.

1. 2,3,4,5-Tetrahydrodipicolinate + Acetyl-CoA + H2O <=> N-Acetyl-L-2-amino-6-oxopimelate + CoA (R04364__in), EC 2.3.1.89
   H2O + 2,3,4,5-Tetrahydrodipicolinate + Acetyl-CoA ⇌ N-Acetyl-L-2-amino-6-oxopimelate + CoA  (inside)
   Genes: lp_2264
   KEGG R04364

2. 2,3,4,5-Tetrahydrodipicolinate + NADP+ + H2O <=> (2S,4S)-4-Hydroxy-2,3,4,5-tetrahydrodipicolinate + NADPH + H+ (R04199__in), EC 1.17.1.8
   H2O + 2,3,4,5-Tetrahydrodipicolinate + NADP+ ⇌ H+ + NADPH + (2S,4S)-4-Hydroxy-2,3,4,5-tetrahydrodipicolinate  (inside)
   Genes: lp_1874
   KEGG R04199

3. 2,3,4,5-Tetrahydrodipicolinate + NAD+ + H2O <=> (2S,4S)-4-Hydroxy-2,3,4,5-tetrahydrodipicolinate + NADH + H+ (R04198__in), EC 1.17.1.8
   H2O + 2,3,4,5-Tetrahydrodipicolinate + NAD+ ⇌ H+ + NADH + (2S,4S)-4-Hydroxy-2,3,4,5-tetrahydrodipicolinate  (inside)
   Genes: lp_1874
   KEGG R04198

4. L-Aspartate 4-semialdehyde + Pyruvate <=> (2S,4S)-4-Hydroxy-2,3,4,5-tetrahydrodipicolinate + H2O (R10147__in), EC 4.3.3.7
   L-Aspartate 4-semialdehyde + Pyruvate ⇌ H2O + (2S,4S)-4-Hydroxy-2,3,4,5-tetrahydrodipicolinate  (inside)
   Genes: lp_2685 or lp_2123
   KEGG R10147

5. ATP + L-Aspartate <=> ADP + 4-Phospho-L-aspartate (R00480__in), EC 2.7.2.4
   L-Aspartate + ATP ⇌ ADP + 4-Phospho-L-aspartate  (inside)
   Genes: lp_0979 or lp_2308
   KEGG R00480

6. ATP + Sulfate <=> Diphosphate + Adenylyl sulfate (R00529__in), EC 2.7.7.4
   ATP + Sulfate ⇌ Diphosphate + Adenylyl sulfate  (inside)
   Genes: lp_1378
   KEGG R00529

Genes: lp_2264, lp_1874, lp_0979, lp_2308, lp_1378, lp_2685, lp_2123